1124_or_mb1_mdr_rdr_dp_mb2_lib_bz_fix (JorgeAEP/JorgeEspejel_MasterThesis): Pyruvate metabolism
Organism: an organism or community that the file does not name
11 reactions and 7 genes.
The model file names no subsystems; reactions are grouped by the subsystem or pathway that their identifiers have in BiGG, VMH, KEGG or MetaCyc, so a group may be only a fragment of its pathway.

1. AADb
   Acetate + ATP <-> Diphosphate + Acetyl-adenylate  (cytosol)
   Genes: NDLJNA_04552

2. AADa
   Coenzyme A + Acetyl-adenylate <-> Acetyl-CoA + AMP  (cytosol)
   Genes: NDLJNA_04552

3. Phosphotransacetylase, EC 2.3.1.8
   Acetyl-CoA + Phosphate <-> Acetyl phosphate + Coenzyme A  (cytosol)
   Genes: NDLJNA_00392
   Rhea 19521, 19522; KEGG R00230; MetaNetX MNXR103319

4. Acetate kinase, EC 2.7.2.1, 2.7.2.15
   Acetate + ATP <-> Acetyl phosphate + ADP  (cytosol)
   Genes: NDLJNA_00391
   Rhea 11352, 11353; KEGG R00315; MetaNetX MNXR95269

5. Acetyl-CoA synthetase, EC 6.2.1.1
   Acetate + ATP + Coenzyme A -> Acetyl-CoA + AMP + Diphosphate  (cytosol)
   Genes: NDLJNA_04552
   Rhea 23176, 23177; KEGG R00235; MetaNetX MNXR95413

6. Aldose reductase (acetol)
   Acetol cytosol + H+ + Nicotinamide adenine dinucleotide phosphate - reduced -> (S)-Propane-1,2-diol + Nicotinamide adenine dinucleotide phosphate  (cytosol)
   MetaNetX MNXR95789

7. (S)-Malate:(acceptor) oxidoreductase, EC 1.1.5.4
   Flavin adenine dinucleotide oxidized + L-Malate -> Flavin adenine dinucleotide reduced + Oxaloacetate  (cytosol)
   Genes: NDLJNA_00651
   Rhea 31291, 31292; KEGG R01257; MetaNetX MNXR97508

8. D-Lactaldehyde NAD+ oxidoreductase (glutathione-formylating)
   Reduced glutathione + D-Lactaldehyde + Nicotinamide adenine dinucleotide <-> H+ + (R)-S-Lactoylglutathione + Nicotinamide adenine dinucleotide - reduced  (cytosol)
   KEGG R03082; MetaNetX MNXR101009

9. D-lactate dehydrogenase, EC 1.1.1.28
   D-Lactate + Nicotinamide adenine dinucleotide <-> H+ + Nicotinamide adenine dinucleotide - reduced + Pyruvate  (cytosol)
   Genes: NDLJNA_01312
   Rhea 16369, 16370; KEGG R00704; MetaNetX MNXR101037

10. Sodium transport out via ABC system, EC 3.6.3.15, 3.6.3.7
   ATP [cytosol] + H2O [cytosol] + Sodium [cytosol] -> ADP [cytosol] + H+ [cytosol] + Sodium [extracellular space] + Phosphate [cytosol]
   Genes: NDLJNA_03295
   Rhea 14633, 14634; MetaNetX MNXR101802

11. PANO
   H2O + Methylglyoxal + Nicotinamide adenine dinucleotide -> 2 H+ + Nicotinamide adenine dinucleotide - reduced + Pyruvate  (cytosol)
   Genes: NDLJNA_03637

Genes: NDLJNA_04552, NDLJNA_00391, NDLJNA_00651, NDLJNA_01312, NDLJNA_03295, NDLJNA_03637, NDLJNA_00392